One subsystem of filtered-Reactions.tbl (DriesClose/Validation-PaRMMoSaHN), a genome-scale metabolic model of an organism or community that the file does not name: 24 reactions and 7 genes.

- 2-Phospho-D-glycerate ⇌ H2O + Phosphoenolpyruvate in the cytosol. 2-phospho-D-glycerate hydro-lyase (phosphoenolpyruvate-forming) (EC 4.2.1.11), encoded by KDHFCO_01500 or KDHFCO_01505 or KDHFCO_03280.
- H+ + ADP + Phosphoenolpyruvate → Pyruvate + ATP in the cytosol. ATP:pyruvate 2-O-phosphotransferase (EC 2.7.1.40), encoded by KDHFCO_05865.
- H+ + Phosphoenolpyruvate + GDP → Pyruvate + GTP in the cytosol. GTP:pyruvate 2-O-phosphotransferase (EC 2.7.1.40), encoded by KDHFCO_05865.
- H+ + Phosphoenolpyruvate + CDP → Pyruvate + CTP in the cytosol. CTP:pyruvate 2-O-phosphotransferase (EC 2.7.1.40), encoded by KDHFCO_05865.
- H+ + UDP + Phosphoenolpyruvate → Pyruvate + UTP in the cytosol. UTP:pyruvate 2-O-phosphotransferase (EC 2.7.1.40), encoded by KDHFCO_05865.
- H+ + Phosphoenolpyruvate + IDP → Pyruvate + ITP in the cytosol. ITP:pyruvate 2-O-phosphotransferase (EC 2.7.1.40), encoded by KDHFCO_05865.
- H+ + Phosphoenolpyruvate + dADP → Pyruvate + dATP in the cytosol. dATP:pyruvate 2-O-phosphotransferase (EC 2.7.1.40), encoded by KDHFCO_05865.
- H+ + Phosphoenolpyruvate + dGDP → Pyruvate + dGTP in the cytosol. dGTP:pyruvate 2-O-phosphotransferase (EC 2.7.1.40), encoded by KDHFCO_05865.
- H+ + Phosphoenolpyruvate + NDP → Pyruvate + NTP in the cytosol. NTP:pyruvate O2-phosphotransferase (EC 2.7.1.40), encoded by KDHFCO_05865.
- 3-Phospho-D-erythronate ⇌ H2O + Phosphoenol-4-deoxy-3-tetrulosonate in the cytosol. 3-Phospho-D-erythronate hydro-lyase (EC 4.2.1.11), encoded by KDHFCO_01500 or KDHFCO_01505 or KDHFCO_03280.
- L-ribulose-5-phosphate ⇌ L-Xylulose 5-phosphate in the cytosol. Ribulose Phosphate 3 Epimerase (EC 5.1.3.1), encoded by KDHFCO_11400.
- ribose-5-phosphate ⇌ D-Ribulose5-phosphate in the cytosol. D-ribose-5-phosphate aldose-ketose-isomerase (EC 5.3.1.6), encoded by KDHFCO_13065.
- D-Ribulose5-phosphate ⇌ D-Xylulose5-phosphate in the cytosol. D-Ribulose-5-phosphate 3-epimerase (EC 5.1.3.1), encoded by KDHFCO_11400.
- D-fructose-6-phosphate + Glyceraldehyde3-phosphate ⇌ D-Xylulose5-phosphate + D-Erythrose4-phosphate in the cytosol. D-Fructose 6-phosphate:D-glyceraldehyde-3-phosphate glycolaldehyde transferase (EC 2.2.1.1), encoded by KDHFCO_04545.
- Glyceraldehyde3-phosphate + Sedoheptulose7-phosphate ⇌ ribose-5-phosphate + D-Xylulose5-phosphate in the cytosol. Sedoheptulose-7-phosphate:D-glyceraldehyde-3-phosphate glycolaldehyde transferase (EC 2.2.1.1), encoded by KDHFCO_04545.
- ribose-5-phosphate + Aminofructose 6-phosphate ⇌ Sedoheptulose7-phosphate + Iminoerythrose 4-phosphate in the cytosol. sedoheptulose-7-phosphate:D-glyceraldehyde-3-phosphate glycolaldehydetransferase (EC 2.2.1.1), encoded by KDHFCO_04545.
- Glyceraldehyde3-phosphate + Sedoheptulose7-phosphate ⇌ D-fructose-6-phosphate + D-Erythrose4-phosphate in the cytosol. sedoheptulose-7-phosphate:D-glyceraldehyde-3-phosphate glyceronetransferase (EC 2.2.1.2), no gene assigned.
- Glyceraldehyde3-phosphate + 6-O-phosphonato-beta-D-fructofuranose ⇌ D-Xylulose5-phosphate + D-Erythrose4-phosphate in the cytosol. beta-D-Fructose 6-phosphate:D-glyceraldehyde-3-phosphate glycolaldehyde transferase (EC 2.2.1.1), encoded by KDHFCO_04545.
- TPP + D-Xylulose5-phosphate ⇌ Glyceraldehyde3-phosphate + 2-(1,2-Dihydroxyethyl)-TPP in the cytosol. D-xylulose-5-phosphate:thiamin diphosphate glycolaldehydetransferase (EC 2.2.1.1), encoded by KDHFCO_04545.
- Glyceraldehyde3-phosphate + Sedoheptulose7-phosphate ⇌ D-Xylulose5-phosphate + alpha-D-Ribose 5-phosphate in the cytosol. Sedoheptulose-7-phosphate:D-glyceraldehyde-3-phosphate glycolaldehyde transferase (EC 2.2.1.1), encoded by KDHFCO_04545.
- alpha-D-Ribose 5-phosphate ⇌ D-Ribulose5-phosphate in the cytosol. D-ribose-5-phosphate aldose-ketose-isomerase (EC 5.3.1.6), encoded by KDHFCO_13065.
- Aminofructose 6-phosphate + alpha-D-Ribose 5-phosphate ⇌ Sedoheptulose7-phosphate + Iminoerythrose 4-phosphate in the cytosol. sedoheptulose-7-phosphate:D-glyceraldehyde-3-phosphate glycolaldehydetransferase (EC 2.2.1.1), encoded by KDHFCO_04545.
- TPP + Sedoheptulose7-phosphate ⇌ ribose-5-phosphate + 2-(1,2-Dihydroxyethyl)-TPP in the cytosol. D-Sedoheptulose-7-phosphate:thiamin diphosphate glycolaldehydetransferase (EC 2.2.1.1), encoded by KDHFCO_04545.
- TPP + Sedoheptulose7-phosphate ⇌ 2-(1,2-Dihydroxyethyl)-TPP + alpha-D-Ribose 5-phosphate in the cytosol. D-Sedoheptulose-7-phosphate:thiamin diphosphate glycolaldehydetransferase (EC 2.2.1.1), encoded by KDHFCO_04545.

Genes: KDHFCO_05865, KDHFCO_01500, KDHFCO_01505, KDHFCO_03280, KDHFCO_13065, KDHFCO_04545, KDHFCO_11400

Subsystem: Rubisco shunt